One subsystem of AL1 (cdanielmachado/yeast_36_strains), a genome-scale metabolic model of Saccharomyces cerevisiae S288C: 8 reactions and 8 genes.
The model file names no subsystems; reactions are grouped by the subsystem or pathway that their identifiers have in BiGG, VMH, KEGG or MetaCyc, so a group may be only a fragment of its pathway.

1. Isocitrate lyase, EC 4.1.3.1
   Isocitrate => Glyoxylate + Succinate  (cytosol)
   Genes: ICL1

2. Malate synthase, EC 2.3.3.9
   Acetyl-CoA + Glyoxylate + H2O => CoA + H+ + L-Malate  (cytosol)
   Genes: DAL7 or MLS1

3. Malate synthase, EC 2.3.3.9
   Acetyl-CoA + Glyoxylate + H2O => CoA + H+ + L-Malate  (peroxisome/glyoxysome)
   Genes: DAL7 or MLS1

4. 2 methylcitrate synthase, EC 2.3.3.5
   H2O + Oxaloacetate + Propanoyl-CoA => 2-Methylcitrate + CoA + H+  (mitochondria)
   Genes: CIT3

5. Aconitase  mitochondrial
   2-Methylcitrate <=> Methylisocitrate  (mitochondria)
   Genes: PDH1

6. Methylisocitrate lyase, EC 4.1.3.30
   Methylisocitrate => Pyruvate + Succinate  (mitochondria)
   Genes: ICL2

7. Inorganic diphosphatase, EC 3.6.1.1
   H2O + Diphosphate => H+ + 2 Phosphate  (cytosol)
   Genes: IPP1

8. Phosphoenolpyruvate carboxykinase, EC 4.1.1.49
   ATP + Oxaloacetate => ADP + CO2 + Phosphoenolpyruvate  (cytosol)
   Genes: PCK1

Genes: PDH1, ICL1, DAL7, MLS1, ICL2, CIT3, IPP1, PCK1

Subsystem: Anaplerotic Reactions